KBase model GCF_000019725.1, a genome-scale metabolic model of Methylobacterium radiotolerans JCM 2831: subsystems with one or two reactions
The model file names no subsystems; reactions are grouped by the subsystem or pathway that their identifiers have in BiGG, VMH, KEGG or MetaCyc, so a group may be only a fragment of its pathway.

Biosynthesis of siderophore group nonribosomal peptides
- H2O + Isochorismate => Pyruvate + 2,3-Dihydroxy-2,3-dihydrobenzoate in the cytosol. Isochorismate pyruvate-hydrolase (EC 3.3.2.1), encoded by MRAD2831_RS36050 and MRAD2831_RS51965.
- Isochorismate => Pyruvate + SALC in the cytosol. isochorismate pyruvate-lyase (salicylate-forming) (EC 4.2.99.21), encoded by MRAD2831_RS58830 and MRAD2831_RS36135.

Cysteine Metabolism
- H2O + ATP + GTP + Sulfate <=> Phosphate + PPi + GDP + H+ + APS in the cytosol. Sulfate adenyltransferase, encoded by cysN and cysD.
- H2S2O3 + O-Acetyl-L-serine + trdrd => Acetate + H+ + Sulfite + L-Cysteine + trdox in the cytosol. O3-acetyl-L-serine:thiosulfate 2-amino-2-carboxyethyltransferase (reducing, L-cysteine-forming) (EC 2.5.1.47, 2.5.1.49), encoded by cysK and MRAD2831_RS51910.

glycerol-3-phosphate to cytochrome bo oxidase electron transfer
- Glycerol-3-phosphate + Ubiquinone-8 => Glycerone-phosphate + Ubiquinol-8 in the cytosol. sn-glycerol 3-phosphate:ubiquinone-8 oxidoreductase (EC 1.1.5.3, 1.1.99.5), encoded by glpD and glpD.
- Glycerol-3-phosphate + 2-Demethylmenaquinone 8 => Glycerone-phosphate + 2-Demethylmenaquinol 8 in the cytosol. anaerobic glycerol-3-phosphate dehydrogenase (EC 1.1.5.3, 1.1.99.5), encoded by glpD and glpD.

superpathway of (Kdo)2-lipid A biosynthesis
- D-Arabinose5-phosphate <=> D-Ribulose5-phosphate in the cytosol. D-arabinose-5-phosphate aldose-ketose-isomerase (EC 5.3.1.13), encoded by MRAD2831_RS53405.

(aminomethyl)phosphonate degradation
- H2O + PPi => 2 Phosphate + H+ in the cytosol. diphosphate phosphohydrolase (EC 3.6.1.1), encoded by ppa.

Tyrosine metabolism
- H+ + 5-Carboxy-2-oxohept-3-enedioate => CO2 + 2-Hydroxyhepta-2,4-dienedioate in the cytosol. 5-Oxopent-3-ene-1,2,5-tricarboxylate carboxy-lyase (EC 4.1.1.68), encoded by MRAD2831_RS57045.
- 2-Hydroxyhepta-2,4-dienedioate => 2-Oxohept-3-enedioate in the cytosol. rxn02885 (EC 5.3.2.M1, 5.3.3.-), encoded by MRAD2831_RS57045.

Taurine and hypotaurine metabolism
- ATP + Acetate <=> ADP + Acetylphosphate in the cytosol. ATP:acetate phosphotransferase (EC 2.7.2.1, 2.7.2.15), encoded by MRAD2831_RS34095 and MRAD2831_RS44925.
- O2 + 2-Oxoglutarate + Taurine => CO2 + Succinate + Sulfite + Aminoacetaldehyde in the cytosol. Taurine, 2-oxoglutarate:O2 oxidoreductase (sulfite-forming) (EC 1.14.11.17), encoded by MRAD2831_RS56590.

Amino acids and related molecules
- H2O + D-O-Phosphoserine => Phosphate + D-Serine in the cytosol. D-O-Phosphoserine phosphohydrolase (EC 3.1.3.3), encoded by MRAD2831_RS57845.

spermine and spermidine degradation I
- Acetyl-CoA + Spermidine => CoA + H+ + N1-Acetylspermidine in the cytosol. Spermidine acetyltransferase (EC 2.3.1.57), encoded by speG.

Transport, Vacuolar
- H2O [cytosol] => H2O [extracellular space]. H2Ot5, no gene assigned.

Purine and Pyrimidine Biosynthesis
- S-Dihydroorotate + Menaquinone 8 => Orotate + Menaquinol 8 in the cytosol. dihydroorotic acid (menaquinone-8) (EC 1.3.3.1), encoded by MRAD2831_RS34725.

Naphthalene degradation
- Fumarate + 2-Methylnaphthalene => Naphthyl-2-methyl-succinic acid in the cytosol. rxn04712 (EC 4.1.99.-), encoded by MRAD2831_RS36135 and MRAD2831_RS58830.
- Succinyl-CoA + Naphthyl-2-methyl-succinic acid <=> Succinate + Naphthyl-2-methyl-succinyl-CoA in the cytosol. rxn04713 (EC 2.8.3.-), encoded by MRAD2831_RS33755 and MRAD2831_RS43905.

Cyanoamino acid metabolism
- L-Glutamate + L-3-Cyanoalanine <=> H2O + gamma-Glutamyl-beta-cyanoalanine in the cytosol. (5-Glutamyl)-peptide:amino-acid 5-glutamyltransferase (EC 2.3.2.2), encoded by MRAD2831_RS57090 and ggt and MRAD2831_RS36325 and MRAD2831_RS32610.

Vitamin B12 metabolism
- 0.5 O2 + H+ + Precorrin 3A <=> Precorrin 3B in the cytosol. Precorrin 3A + Oxygen <=> Precorrin 3B, encoded by cobG.

glycerol degradation I
- Glycerol [cytosol] <=> Glycerol [extracellular space]. glycerol transport in/out via diffusion reversible, encoded by MRAD2831_RS42750.

Butirosin and neomycin biosynthesis
- NADH + FMN + 2 H+ => NAD + FMNH2 in the cytosol. FMNH2:NAD+ oxidoreductase (EC 1.5.1.-, 1.5.1.29, 1.5.1.39), encoded by MRAD2831_RS35790 and msuE.

catechol degradation to beta-ketoadipate
- Muconolactone <=> H+ + cis,cis-Muconate in the cytosol. 2,5-Dihydro-5-oxofuran-2-acetate lyase (decyclizing) (EC 5.5.1.1), encoded by dgcA.
- Muconolactone <=> 3-oxoadipate-enol-lactone in the cytosol. 5-oxo-2,5-dihydrofuran-2-acetate delta3-delat2-isomerase (EC 5.3.3.4), encoded by catC.

superpathway of phospholipid biosynthesis I (bacteria)
- Glycerol-3-phosphate + strcoa => CoA + 1-octadecanoyl-sn-glycerol 3-phosphate in the cytosol. acyl-CoA:sn-glycerol-3-phosphate 1-O-acyltransferase (EC 2.3.1.15), encoded by plsX and plsY.

Peptidoglycan Metabolism
- ATP + NH3 + Undecaprenyl-diphospho-N-acetylmuramoyl-(N-acetylglucosamine)-L-alanyl-D-glutamyl-L-lysyl-D-alanyl-D-alanine => ADP + Phosphate + H+ + Undecaprenyl-diphospho-N-acetylmuramoyl-(N-acetylglucosamine)-L-alanyl-D-glutaminyl-L-lysyl-D-alanyl-D-alanine in the cytosol. Undecaprenyl-diphospho-N-acetylmuramoyl-(N-acetylglucosamine)- (EC 6.3.1.2), encoded by glnA and glnT.

Aminobenzoate degradation
- H2O + Benzamide => NH3 + Benzoate in the cytosol. Acylamide aminohydrolase (EC 3.5.1.4), encoded by MRAD2831_RS59175 and MRAD2831_RS53905.
- H2O + 4-Nitrophenyl phosphate => Phosphate + PNP in the cytosol. 4-Nitrophenyl phosphate phosphohydrolase (EC 3.1.3.1, 3.1.3.2, 3.1.3.41), encoded by MRAD2831_RS63830 and MRAD2831_RS64680.

Transport, Outer Membrane Porin
- fe3 [extracellular space] => fe3 [cytosol]. FE3t4, encoded by efeO and efeB.
- K+ [extracellular space] <=> K+ [cytosol]. Potassium uptake (EC 1.A.1.-.-), encoded by MRAD2831_RS53490.

Transport, periplasmatic
- H+ [extracellular space] + Uridine [extracellular space] <=> H+ [cytosol] + Uridine [cytosol]. Uridine permease, encoded by MRAD2831_RS58920.

superoxide radicals degradation
- 2 H+ + 2 O2- => O2 + H2O2 in the cytosol. Superoxide:superoxide oxidoreductase (EC 1.15.1.1), encoded by MRAD2831_RS54280 or MRAD2831_RS50915.

superpathway of chorismate metabolism
- H2O + GTP => Formate + H+ + 7,8-Dihydroneopterin 3'-triphosphate in the cytosol. GTP 7,8-8,9-dihydrolase (EC 3.5.4.16), encoded by folE.
- 1-4-Dihydroxy-2-naphthoate + Farnesylfarnesylgeraniol => CO2 + PPi + 2-Demethylmenaquinol 8 in the cytosol. 1,4-dihydroxy-2-naphthoate octaprenyltransferase (EC 2.5.1.74), no gene assigned.

TCA cycle VII (acetate-producers)
- L-Malate + Ubiquinone-8 => Oxaloacetate + Ubiquinol-8 in the cytosol. FAD-dependent malate dehydrogenase (EC 1.1.5.4, 1.1.99.16), encoded by mqo and mqo.

Oxidoreduction of electron transfer metabolites
- NADH [cytosol] + 4.5 H+ [cytosol] + Ubiquinone-8 [cytosol] <=> NAD [cytosol] + 3.5 H+ [extracellular space] + Ubiquinol-8 [cytosol]. NADH dehydrogenase (ubiquinone-8 & 3.5 protons) (EC 1.6.5.3), encoded by MRAD2831_RS42100 and MRAD2831_RS42150 and MRAD2831_RS42140 and MRAD2831_RS42085 and nuoF and nuoG and nuoN and nuoL and nuoI and nuoK and nuoE and nuoH and MRAD2831_RS42135 and MRAD2831_RS42145.

rubber biosynthesis
- Isopentenyldiphosphate + Farnesyldiphosphate => PPi + H+ + trans,trans,cis-Geranylgeranyl diphosphate in the cytosol. Farnesyl diphosphate:Isopentenyl diphosphate farnesyl cistransferase (EC 2.5.1.-), encoded by MRAD2831_RS36000.

Alanine and Aspartate Metabolism
- H2O + FAD + H+ + D-Alanine <=> NH3 + Pyruvate + FADH2 in the cytosol. D-Amino acid dehydrogenase (EC 1.4.99.1), encoded by MRAD2831_RS55840 and MRAD2831_RS39625 and MRAD2831_RS59465.

Lipids
- NADH + H+ + (2E)-Hexadecenoyl-CoA => NAD + Palmitoyl-CoA in the cytosol. acyl-CoA dehydrogenase (hexadecanoyl-CoA), encoded by MRAD2831_RS48155 and MRAD2831_RS46125.

heterolactic fermentation
- NAD + 6-Phospho-D-gluconate <=> NADH + CO2 + D-Ribulose5-phosphate in the cytosol. rxn11040 (EC 1.1.1.343, 1.1.1.44), encoded by gnd.

ATP biosynthesis
- ADP [cytosol] + Phosphate [cytosol] + 4 H+ [extracellular space] <=> H2O [cytosol] + ATP [cytosol] + 3 H+ [cytosol]. F(1)-ATPase (EC 3.6.3.14, 7.1.2.2), encoded by MRAD2831_RS35570 and MRAD2831_RS35010 and MRAD2831_RS35000 and MRAD2831_RS35020 and atpA and atpD.

adenosylcobalamin biosynthesis II (aerobic)
- S-Adenosyl-L-methionine + UroporphyrinogenIII <=> S-Adenosyl-homocysteine + H+ + Precorrin 1 in the cytosol. S-adenosyl-L-methionine:uroporphyrinogen-III C-methyltransferase (EC 2.1.1.107), encoded by cysG.
- S-Adenosyl-L-methionine + Precorrin 1 <=> S-Adenosyl-homocysteine + Precorrin 2 in the cytosol. S-adenosyl-L-methionine:precorrin-1 C-methyltransferase (EC 2.1.1.107), encoded by cysG.

Transport, extracellular
- H+ [extracellular space] + L-Lactate [extracellular space] <=> H+ [cytosol] + L-Lactate [cytosol]. L-lactate reversible transport via proton symport, encoded by MRAD2831_RS35190 and MRAD2831_RS44620.
- Ca2+ [extracellular space] + H+ [cytosol] => Ca2+ [cytosol] + H+ [extracellular space]. calcium transport in/out via proton antiporter (EC 2.A.19.-.-), no gene assigned.

aerobic respiration I (cytochrome c)
- NADH + H+ + Ubiquinone-8 => NAD + Ubiquinol-8 in the cytosol. dihydronicotinamide adenine dinucleotide-coenzyme Q reductase (EC 1.6.5.2, 1.6.5.3, 1.6.5.9), encoded by MRAD2831_RS50240 and MRAD2831_RS35545 and MRAD2831_RS48530.
- Succinate + Ubiquinone-8 <=> Fumarate + Ubiquinol-8 in the cytosol. fumarate reductase complex (i.e. FRD, involved in anaerobic respiration, repressed in aerobic respiration) (EC 1.3.5.1, 1.3.99.1), encoded by (MRAD2831_RS61520 and sdhA) or (tcuA and sdhD and MRAD2831_RS61535 and sdhC) or (MRAD2831_RS61545 and MRAD2831_RS34285 and MRAD2831_RS61520 and sdhA).

enterobacterial common antigen biosynthesis
- UDP-N-acetylglucosamine + Undecaprenylphosphate <=> UMP + Undecaprenyl diphospho N-acetyl-glucosamine in the cytosol. UDP-N-acetyl-D-glucosamine:undecaprenyl-phosphate N-acetyl-D-glucosamine phosphotransferase (EC 2.7.8.33), encoded by MRAD2831_RS37525.

Selenocompound metabolism
- H2O + ATP + Selenide <=> Phosphate + AMP + 2 H+ + Selenophosphate in the cytosol. ATP:selenide, water phosphotransferase (EC 2.7.9.3), encoded by selD.

pyruvate fermentation to hexanol (engineered)
- NADH + H+ + (2E)-Hexenoyl-CoA => NAD + Hexanoyl-CoA in the cytosol. trans-2-hexenoyl-CoA  reductase (NAD+) (EC 1.3.1.44), encoded by MRAD2831_RS48155 and MRAD2831_RS46125.

pyruvate to cytochrome bo oxidase electron transfer
- H2O + Pyruvate + Ubiquinone-8 => CO2 + Acetate + Ubiquinol-8 in the cytosol. pyruvic (cytochrome b1) dehydrogenase (EC 1.2.2.2, 1.2.5.1), encoded by poxB.

long-chain fatty acid activation
- ATP + CoA + ocdca => PPi + AMP + H+ + strcoa in the cytosol. acyl-coenzyme A ligase (EC 6.2.1.3), encoded by MRAD2831_RS55375 and MRAD2831_RS36520 and MRAD2831_RS32340 and MRAD2831_RS39280 and MRAD2831_RS34785 and MRAD2831_RS41010 and MRAD2831_RS60700 and MRAD2831_RS46900.
- ATP + CoA + Myristic acid => PPi + AMP + H+ + Myristoyl-CoA in the cytosol. acyl-coenzyme A ligase (EC 6.2.1.3), encoded by MRAD2831_RS55375 and MRAD2831_RS36520 and MRAD2831_RS32340 and MRAD2831_RS39280 and MRAD2831_RS34785 and MRAD2831_RS41010 and MRAD2831_RS60700 and MRAD2831_RS46900.

Methionine and cysteine metabolism
- Succinate + H+ + Cystathionine <=> L-Cysteine + O-Succinyl-L-homoserine in the cytosol. O-Succinyl-L-homoserine succinate-lyase (adding cysteine) (EC 2.5.1.48), encoded by metB and MRAD2831_RS48030.

L-valine degradation I
- FADH2 + Methacrylyl-CoA => FAD + H+ + Isobutyryl-CoA in the cytosol. isobutyryl-CoA dehydrogenase (EC 1.3.8.-), encoded by MRAD2831_RS50745.

Valine, leucine, and isoleucine metabolism
- NAD + 3-Hydroxyisobutyrate <=> NADH + H+ + 3-Oxo-2-methylpropanoate in the cytosol. 3-Hydroxy-2-methylpropanoate:NAD+ oxidoreductase (EC 1.1.1.31), encoded by (MRAD2831_RS48105 and mmsB and MRAD2831_RS55865) or (MRAD2831_RS37270 and MRAD2831_RS32045 and MRAD2831_RS38665 and MRAD2831_RS46355 and MRAD2831_RS41580).
- NAD + 2-Isopropylmalate => NADH + CO2 + 4MOP in the cytosol. 3-isopropylmalate dehydrogenase, no gene assigned.

Carbon fixation pathways in prokaryotes
- Fumarate + FADH2 => FAD + Succinate + H+ in the cytosol. Succinate:(acceptor) oxidoreductase (EC 1.3.99.1), encoded by (sdhC and MRAD2831_RS61535) or sdhD or (MRAD2831_RS34285 and MRAD2831_RS61545 and MRAD2831_RS61520 and sdhA) or tcuA.

superpathway of cytosolic glycolysis (plants), pyruvate dehydrogenase and TCA cycle
- NAD + CoA + 2-Oxoglutarate <=> NADH + CO2 + Succinyl-CoA in the cytosol. 2-Oxoglutarate dehydrogenase complex (EC 1.2.1.M9, 1.2.4.2, 1.8.1.4), encoded by MRAD2831_RS36580 or lpdA or odhB.

Styrene degradation
- H2O + Acrylamide => NH3 + Acrylate in the cytosol. AMID5 (EC 3.5.1.4), encoded by MRAD2831_RS59175 and MRAD2831_RS53905.

Carbohydrates and related molecules
- H+ + Tartrate => CO2 + Glycerate in the cytosol. (R,R)-tartrate carboxy-lyase (D-glycerate-forming) (EC 4.1.1.73), encoded by MRAD2831_RS51790 and MRAD2831_RS35840.

trehalose biosynthesis I
- UDP-glucose + D-glucose-6-phosphate <=> UDP + Trehalose 6-phosphate in the cytosol. UDPglucose:D-glucose-6-phosphate 1-alpha-D-glucosyltransferase (EC 2.4.1.15), encoded by MRAD2831_RS39305.

Nucleotide Metabolism
- AMP + Triphosphate <=> ADP + PPi in the cytosol. adenylate kinase (Inorganic triphosphate), encoded by MRAD2831_RS42850.

arsenic detoxification (mammals)
- Arsenite [cytosol] <=> Arsenite [extracellular space]. arsenite transporter via uniport, encoded by MRAD2831_RS38805.

superpathway of histidine, purine, and pyrimidine biosynthesis
- S-Dihydroorotate + Ubiquinone-8 => Orotate + Ubiquinol-8 in the cytosol. (S)-dihydroorotate:quinone oxidoreductase (EC 1.3.3.1, 1.3.5.2), encoded by MRAD2831_RS34725.

Tryptophan metabolism
- H2O + Indole-3-acetamide => NH3 + Indoleacetate in the cytosol. Indole-3-acetamide amidohydrolase (EC 3.5.1.4), encoded by MRAD2831_RS59175 and MRAD2831_RS53905.

Respiration
- NADP + H+ + Reducedferredoxin <=> NADPH + Oxidizedferredoxin in the cytosol. Ferredoxin:NADP+ oxidoreductase (EC 1.18.1.2), encoded by MRAD2831_RS40915 and MRAD2831_RS62300.

Alternate Carbon
- S-Adenosyl-L-methionine + trans-Aconitate <=> S-Adenosyl-homocysteine + (E)-3-(Methoxycarbonyl)pent-2-enedioate in the cytosol. S-adenosyl-L-methionine:(E)-prop-1-ene-1,2,3-tricarboxylate 2'-O-methyltransferase (EC 2.1.1.144), encoded by tam.

pentose phosphate pathway (oxidative branch) I
- NADP + D-glucose-6-phosphate <=> NADPH + H+ + 6-phospho-D-glucono-1-5-lactone in the cytosol. D-glucose-6-phosphate:NADP+ 1-oxidoreductase (EC 1.1.1.363, 1.1.1.49), encoded by zwf and zwf.

Fatty acid activation
- ATP + CoA + octadecenoate => PPi + AMP + Octadecenoyl-CoA in the cytosol. fatty-acid--CoA ligase (octadecenoate), encoded by MRAD2831_RS55375 and MRAD2831_RS36520 and MRAD2831_RS32340 and MRAD2831_RS39280 and MRAD2831_RS34785 and MRAD2831_RS41010 and MRAD2831_RS60700 and MRAD2831_RS46900.

Teichoic acid biosynthesis
- Isopentenyldiphosphate + all-trans-Hexaprenyl diphosphate => PPi + H+ + all-trans-Heptaprenyl diphosphate in the cytosol. trans-hexaprenyltranstransferase (EC 2.5.1.-, 2.5.1.30), no gene assigned.

Lipid A-core biosynthesis (E. coli K-12)
- 3 H+ + kdo2-lipid a + ADP-L-glycero-D-manno-heptose => ADP + heptosyl-kdo2-lipidA in the cytosol. heptosyltransferase I (LPS core synthesis) (EC 2.4.-.-), no gene assigned.
- ADP-L-glycero-D-manno-heptose + heptosyl-kdo2-lipidA => ADP + heptosyl-heptosyl-kdo2-lipidA in the cytosol. heptosyltransferase II (LPS core synthesis) (EC 2.-.-.-), no gene assigned.

Toluene degradation
- H2O + NADP + p-Hydroxybenzaldehyde => NADPH + 2 H+ + 4-Hydroxybenzoate in the cytosol. 4-Hydroxybenzaldehyde:NADP+ oxidoreductase (EC 1.2.1.7), no gene assigned.

Fatty acid synthesis
- 15 NADPH + Acetyl-CoA + 22 H+ + 8 Malonyl-CoA => 7 H2O + 15 NADP + 9 CoA + 8 CO2 + octadecenoate in the cytosol. b-ketoacyl synthetase (n-C18:1), no gene assigned.

Threonine and Lysine Metabolism
- NADPH + NH3 + 2 H+ + tetrahydrodipicolinate => NADP + meso-2,6-Diaminopimelate in the cytosol. diaminopimelate dehydrogenase, no gene assigned.

L-leucine degradation I
- NAD + CoA + 4MOP => NADH + CO2 + Isovaleryl-CoA in the cytosol. 4-methyl-2-oxopentanoate:NAD+ oxidoreductase (CoA-mehtylpropanoylating) (EC 1.2.1.25), no gene assigned.

L-lysine biosynthesis I
- Pyruvate + L-Aspartate4-semialdehyde => 2 H2O + H+ + Dihydrodipicolinate in the cytosol. L-Aspartate-4-semialdehyde hydro-lyase (adding pyruvate and cyclizing) (EC 4.2.1.52), no gene assigned.